KBase model GCF_001584185.1: Biotin metabolism
Organism: Collimonas pratensis
3 reactions and 5 genes.
The model file names no subsystems; reactions are grouped by the subsystem or pathway that their identifiers have in BiGG, VMH, KEGG or MetaCyc, so a group may be only a fragment of its pathway.

1. 6-Carboxyhexanoyl-CoA:L-alanine C-carboxyhexanoyltransferase (decarboxylating) (rxn02297_c0), EC 2.3.1.47
   L-Alanine + H+ + Pimeloyl-CoA => CoA + CO2 + 8-Amino-7-oxononanoate  (cytosol)
   Genes: CPter91_RS24465 and CPter91_RS00630

2. S-Adenosyl-L-methionine:8-amino-7-oxononanoate aminotransferase (rxn02312_c0), EC 2.6.1.62
   S-Adenosyl-L-methionine + 8-Amino-7-oxononanoate <=> 7-8-Diaminononanoate + S-Adenosyl-4-methylthio-2-oxobutanoate  (cytosol)
   Genes: CPter91_RS01775 and CPter91_RS24460

3. 7,8-Diaminononanoate:carbon-dioxide cyclo-ligase (rxn02277_c0), EC 6.3.3.3
   ATP + CO2 + 7-8-Diaminononanoate => ADP + Phosphate + 3 H+ + Dethiobiotin  (cytosol)
   Genes: CPter91_RS24455

Genes: CPter91_RS01775, CPter91_RS24460, CPter91_RS24455, CPter91_RS24465, CPter91_RS00630